2702.525 (emmamglass/bacterialvaginosis_interactions): Valine, leucine and isoleucine biosynthesis
Organism: Gardnerella vaginalis
3 reactions and 3 genes.
The model file names no subsystems; reactions are grouped by the subsystem or pathway that their identifiers have in BiGG, VMH, KEGG or MetaCyc, so a group may be only a fragment of its pathway.
Identifiers like gvh:HMPREF9231_0674 are KEGG genes, often of other species, which seem to stand in for this genome's matching genes.

- Pyruvate + H+ + 2-Oxobutyrate <=> CO2 + 2-Aceto-2-hydroxybutanoate in the cytosol. Acetolactate Synthase (EC 2.2.1.6), encoded by gvh:HMPREF9231_0674.
- 2 Pyruvate + H+ => CO2 + (2S)-2-hydroxy-2-methyl-3-oxobutanoate in the cytosol. (S)-2-acetolactate pyruvate-lyase (carboxylating) (EC 2.2.1.6, 4.1.3.18), encoded by gvh:HMPREF9231_0674.
- Pyruvate + L-Valine <=> L-Alanine + 3-Methyl-2-oxobutanoate in the cytosol. Valine--Pyruvate Aminotransferase (EC 2.6.1.66), encoded by gvh:HMPREF9231_0108 or gvg:HMPREF0421_20798.

Genes: gvh:HMPREF9231_0674, gvh:HMPREF9231_0108, gvg:HMPREF0421_20798